Pathway: Fatty acid degradation - Arthrobacter sp. NyZ413
KEGG pathway artn00071
Organism: Arthrobacter sp. NyZ413 (Prokaryotes > Bacteria > Actinomycetota > Arthrobacter)
The steps and any description are KEGG's general ones. This genome's genes are matched to them by orthology.
Class: Metabolism > Lipid metabolism

beta-Oxidation (module M00087, partly present)
Step 1: Palmitoyl-CoA => trans-Hexadec-2-enoyl-CoA. Palmitoyl-CoA + FAD <=> trans-Hexadec-2-enoyl-CoA + FADH2 (R01279, EC 1.3.3.6, 1.3.8.7). Catalysed by acyl-CoA oxidase: ABCW42_11685; acyl-CoA dehydrogenase: ABCW42_08775.
Step 2: trans-Hexadec-2-enoyl-CoA <=> (S)-3-Hydroxyhexadecanoyl-CoA. (S)-3-Hydroxyhexadecanoyl-CoA <=> trans-Hexadec-2-enoyl-CoA + H2O (R04738, EC 4.2.1.17). Catalysed by enoyl-CoA hydratase: ABCW42_01555.
Step 3: (S)-3-Hydroxyhexadecanoyl-CoA <=> 3-Oxopalmitoyl-CoA. Reaction R04737. No gene is listed for this step.
Step 4: 3-Oxopalmitoyl-CoA <=> Tetradecanoyl-CoA + Acetyl-CoA. Tetradecanoyl-CoA + Acetyl-CoA <=> CoA + 3-Oxopalmitoyl-CoA (R03991, EC 2.3.1.16). Catalysed by acetyl-CoA acyltransferase: ABCW42_08395.
Step 5: Tetradecanoyl-CoA => trans-Tetradec-2-enoyl-CoA. Tetradecanoyl-CoA + FAD <=> trans-Tetradec-2-enoyl-CoA + FADH2 (R03990, EC 1.3.3.6, 1.3.8.7). Catalysed by acyl-CoA oxidase: ABCW42_11685; acyl-CoA dehydrogenase: ABCW42_08775.
Step 6: trans-Tetradec-2-enoyl-CoA <=> (S)-3-Hydroxytetradecanoyl-CoA. (S)-3-Hydroxytetradecanoyl-CoA <=> trans-Tetradec-2-enoyl-CoA + H2O (R04740, EC 4.2.1.17). Catalysed by enoyl-CoA hydratase: ABCW42_01555.
Step 7: (S)-3-Hydroxytetradecanoyl-CoA <=> 3-Oxotetradecanoyl-CoA. Reaction R04739. No gene is listed for this step.
Step 8: 3-Oxotetradecanoyl-CoA <=> Lauroyl-CoA + Acetyl-CoA. Lauroyl-CoA + Acetyl-CoA <=> CoA + 3-Oxotetradecanoyl-CoA (R03858, EC 2.3.1.16). Catalysed by acetyl-CoA acyltransferase: ABCW42_08395.
Step 9: Lauroyl-CoA => 2-trans-Dodecenoyl-CoA. Lauroyl-CoA + FAD <=> 2-trans-Dodecenoyl-CoA + FADH2 (R03857, EC 1.3.3.6, 1.3.8.7). Catalysed by acyl-CoA oxidase: ABCW42_11685; acyl-CoA dehydrogenase: ABCW42_08775.
Step 10: 2-trans-Dodecenoyl-CoA <=> (S)-3-Hydroxydodecanoyl-CoA. (S)-3-Hydroxydodecanoyl-CoA <=> 2-trans-Dodecenoyl-CoA + H2O (R04170, EC 4.2.1.17). Catalysed by enoyl-CoA hydratase: ABCW42_01555.
Step 11: (S)-3-Hydroxydodecanoyl-CoA <=> 3-Oxododecanoyl-CoA. Reaction R04741. No gene is listed for this step.
Step 12: 3-Oxododecanoyl-CoA <=> Decanoyl-CoA + Acetyl-CoA. Decanoyl-CoA + Acetyl-CoA <=> CoA + 3-Oxododecanoyl-CoA (R04742, EC 2.3.1.16). Catalysed by acetyl-CoA acyltransferase: ABCW42_08395.
Step 13: Decanoyl-CoA => trans-Dec-2-enoyl-CoA. Decanoyl-CoA + FAD <=> trans-Dec-2-enoyl-CoA + FADH2 (R04754, EC 1.3.3.6, 1.3.8.7). Catalysed by acyl-CoA oxidase: ABCW42_11685; acyl-CoA dehydrogenase: ABCW42_08775.
Step 14: trans-Dec-2-enoyl-CoA <=> (S)-Hydroxydecanoyl-CoA. (S)-Hydroxydecanoyl-CoA <=> trans-Dec-2-enoyl-CoA + H2O (R04744, EC 4.2.1.17). Catalysed by enoyl-CoA hydratase: ABCW42_01555.
Step 15: (S)-Hydroxydecanoyl-CoA <=> 3-Oxodecanoyl-CoA. Reaction R04743. No gene is listed for this step.
Step 16: 3-Oxodecanoyl-CoA <=> Octanoyl-CoA + Acetyl-CoA. Octanoyl-CoA + Acetyl-CoA <=> CoA + 3-Oxodecanoyl-CoA (R03778, EC 2.3.1.16). Catalysed by acetyl-CoA acyltransferase: ABCW42_08395.
Step 17: Octanoyl-CoA => trans-Oct-2-enoyl-CoA. Octanoyl-CoA + FAD <=> trans-Oct-2-enoyl-CoA + FADH2 (R03777, EC 1.3.3.6, 1.3.8.7). Catalysed by acyl-CoA oxidase: ABCW42_11685; acyl-CoA dehydrogenase: ABCW42_08775.
Step 18: trans-Oct-2-enoyl-CoA <=> (S)-3-Hydroxyoctanoyl-CoA. (S)-3-Hydroxyoctanoyl-CoA <=> trans-Oct-2-enoyl-CoA + H2O (R04746, EC 4.2.1.17). Catalysed by enoyl-CoA hydratase: ABCW42_01555.
Step 19: (S)-3-Hydroxyoctanoyl-CoA <=> 3-Oxooctanoyl-CoA. Reaction R04745. No gene is listed for this step.
Step 20: 3-Oxooctanoyl-CoA <=> Hexanoyl-CoA + Acetyl-CoA. Hexanoyl-CoA + Acetyl-CoA <=> CoA + 3-Oxooctanoyl-CoA (R04747, EC 2.3.1.16). Catalysed by acetyl-CoA acyltransferase: ABCW42_08395.
Step 21: Hexanoyl-CoA => trans-Hex-2-enoyl-CoA. Hexanoyl-CoA + FAD <=> trans-Hex-2-enoyl-CoA + FADH2 (R04751, EC 1.3.3.6, 1.3.8.7). Catalysed by acyl-CoA oxidase: ABCW42_11685; acyl-CoA dehydrogenase: ABCW42_08775.
Step 22: trans-Hex-2-enoyl-CoA <=> (S)-Hydroxyhexanoyl-CoA. (S)-Hydroxyhexanoyl-CoA <=> trans-Hex-2-enoyl-CoA + H2O (R04749, EC 4.2.1.17). Catalysed by enoyl-CoA hydratase: ABCW42_01555.
Step 23: (S)-Hydroxyhexanoyl-CoA <=> 3-Oxohexanoyl-CoA. Reaction R04748. No gene is listed for this step.
Step 24: 3-Oxohexanoyl-CoA <=> Butanoyl-CoA + Acetyl-CoA. Acetyl-CoA + Butanoyl-CoA <=> CoA + 3-Oxohexanoyl-CoA (R01177, EC 2.3.1.16, 2.3.1.9). Catalysed by acetyl-CoA C-acetyltransferase: ABCW42_01495, ABCW42_06020, ABCW42_11675, ABCW42_11825, ABCW42_15635; acetyl-CoA acyltransferase: ABCW42_08395.
Step 25: Butanoyl-CoA => Crotonoyl-CoA. Butanoyl-CoA + FAD <=> FADH2 + Crotonoyl-CoA (R01175, EC 1.3.3.6, 1.3.8.7). Catalysed by acyl-CoA oxidase: ABCW42_11685; acyl-CoA dehydrogenase: ABCW42_08775.
Step 26: Crotonoyl-CoA <=> (S)-3-Hydroxybutanoyl-CoA. (S)-3-Hydroxybutanoyl-CoA <=> Crotonoyl-CoA + H2O (R03026, EC 4.2.1.17). Catalysed by enoyl-CoA hydratase: ABCW42_01555.
Step 27: (S)-3-Hydroxybutanoyl-CoA <=> Acetoacetyl-CoA. Reaction R01975. No gene is listed for this step.
Step 28: Acetoacetyl-CoA <=> Acetyl-CoA. 2 Acetyl-CoA <=> CoA + Acetoacetyl-CoA (R00238, EC 2.3.1.16, 2.3.1.9). Catalysed by acetyl-CoA C-acetyltransferase: ABCW42_01495, ABCW42_06020, ABCW42_11675, ABCW42_11825, ABCW42_15635; acetyl-CoA acyltransferase: ABCW42_08395.

Further reactions
Hexadecanoic acid <=> Palmitoyl-CoA. ATP + Hexadecanoic acid + CoA <=> AMP + Palmitoyl-CoA + Diphosphate (R01280, EC 6.2.1.3). Catalysed by long-chain-fatty-acid---CoA ligase: ABCW42_07905, ABCW42_10750.
Glutaryl-CoA => Crotonoyl-CoA. Glutaryl-CoA + FAD <=> FADH2 + Crotonoyl-CoA + CO2 (R02487, EC 1.3.8.6). Catalysed by glutaryl-CoA dehydrogenase: ABCW42_02225, ABCW42_06925, ABCW42_15950, ABCW42_21180.
Primary alcohol <=> Aldehyde. Primary alcohol + NAD+ <=> Aldehyde + NADH + H+ (R00623, EC 1.1.1.1). Catalysed by alcohol dehydrogenase, propanol-preferring: ABCW42_09180, adhP (ABCW42_16090), ABCW42_19385, ABCW42_20340.
Aldehyde <=> Fatty acid. Aldehyde + NAD+ + H2O <=> Fatty acid + NADH + H+ (R00631, EC 1.2.1.3). Catalysed by aldehyde dehydrogenase (NAD+): ABCW42_21435.
Oxidized rubredoxin => Reduced rubredoxin. 2 Reduced rubredoxin + NAD+ + H+ <=> 2 Oxidized rubredoxin + NADH (R02000, EC 1.18.1.3). Catalysed by 3-phenylpropionate/trans-cinnamate dioxygenase ferredoxin reductase component: ABCW42_14240.

Modules complete in this genome
beta-Oxidation, acyl-CoA synthesis (M00086)
